Valine, leucine and isoleucine degradation in an organism or community that the file does not name
Subsystem of gapfilled_cpd02229_c0 (C-CoMP-STC/GEM-mit1002), a genome-scale metabolic model of an organism or community that the file does not name. It holds 23 reactions and 19 genes.
The model file names no subsystems; reactions are grouped by the subsystem or pathway that their identifiers have in BiGG, VMH, KEGG or MetaCyc, so a group may be only a fragment of its pathway.

- NAD + 2-methyl-3-hydroxy-butyryl-CoA <=> NADH + H+ + 2-Methylacetoacetyl-CoA in the cytosol. (2S,3S)-3-hydroxy-2-methylbutanoyl-CoA:NAD+ oxidoreductase (EC 1.1.1.178, 1.1.1.35), encoded by 1681 or 1248 or 555.
- Acetyl-CoA + Propionyl-CoA <=> CoA + 2-Methylacetoacetyl-CoA in the cytosol. acetyl-CoA:propanoyl-CoA 2-C-acetyltransferase (EC 2.3.1.16, 2.3.1.9), encoded by 1682 or 554 or 1247.
- Dihydrolipoamide + Isobutyryl-CoA <=> CoA + S-(2-Methylpropionyl)-dihydrolipoamide in the cytosol. 2-methylpropanoyl-CoA:enzyme N6-(dihydrolipoyl)lysine S-(2-methylpropanoyl)transferase (EC 2.3.1.168), encoded by 1935.
- Lipoamide + 2-Methyl-1-hydroxypropyl-TPP <=> TPP + S-(2-Methylpropionyl)-dihydrolipoamide in the cytosol. rxn07431 (EC 1.2.4.4), encoded by 1934 and 1933.
- TPP + H+ + 3MOP => CO2 + 2-Methyl-1-hydroxybutyl-TPP in the cytosol. rxn07434 (EC 1.2.4.4), encoded by 1934 and 1933.
- Lipoamide + 2-Methyl-1-hydroxybutyl-TPP <=> TPP + S-(2-Methylbutanoyl)-dihydrolipoamide-E in the cytosol. rxn07435 (EC 1.2.4.4), encoded by 1934 and 1933.
- Lipoamide + 3-Methyl-1-hydroxybutyl-TPP <=> TPP + S-(3-Methylbutanoyl)-dihydrolipoamide-E in the cytosol. rxn07433 (EC 1.2.4.4), encoded by 1934 and 1933.
- TPP + H+ + 3-Methyl-2-oxobutanoate => CO2 + 2-Methyl-1-hydroxypropyl-TPP in the cytosol. rxn07430 (EC 1.2.4.4), encoded by 1934 and 1933.
- TPP + H+ + 4MOP => CO2 + 3-Methyl-1-hydroxybutyl-TPP in the cytosol. rxn07432 (EC 1.2.4.4), encoded by 1934 and 1933.
- Dihydrolipoamide + Isovaleryl-CoA <=> CoA + S-(3-Methylbutanoyl)-dihydrolipoamide-E in the cytosol. 3-methylbutanoyl-CoA:enzyme N6-(dihydrolipoyl)lysine S-(3-methylbutanoyl)transferase (EC 2.3.1.168), encoded by 1935.
- Dihydrolipoamide + 2-Methylbutyryl-CoA <=> CoA + S-(2-Methylbutanoyl)-dihydrolipoamide-E in the cytosol. (S)-2-methylbutanoyl-CoA:enzyme N6-(dihydrolipoyl)lysine S-(2-methylbutanoyl)transferase (EC 2.3.1.168), encoded by 1935.
- HMG-CoA <=> H2O + 3-Methylglutaconyl-CoA in the cytosol. (S)-3-Hydroxy-3-methylglutaryl-CoA hydro-lyase (trans-3-methylglutaconyl-CoA-forming) (EC 4.2.1.18), encoded by 1603.
- 2-Oxoglutarate + L-Isoleucine <=> L-Glutamate + 3MOP in the cytosol. L-Isoleucine:2-oxoglutarate aminotransferase (EC 2.6.1.42), encoded by 359.
- 2-Oxoglutarate + L-Valine <=> L-Glutamate + 3-Methyl-2-oxobutanoate in the cytosol. L-Valine:2-oxoglutarate aminotransferase (EC 2.6.1.42, 2.6.1.6), encoded by 359.
- 2-Oxoglutarate + L-Leucine <=> L-Glutamate + 4MOP in the cytosol. L-Leucine:2-oxoglutarate aminotransferase (EC 2.6.1.42, 2.6.1.6, 2.6.1.67), encoded by 359.
- H2O + NAD + L-Leucine <=> NADH + NH3 + H+ + 4MOP in the cytosol. L-leucine:NAD+ oxidoreductase(deaminating) (EC 1.4.1.9), encoded by 1120.
- H2O + NAD + L-Valine <=> NADH + NH3 + H+ + 3-Methyl-2-oxobutanoate in the cytosol. L-Valine:NAD+ oxidoreductase(deaminating) (EC 1.4.1.-, 1.4.1.23, 1.4.1.9), encoded by 1120.
- H2O + Methacrylyl-CoA <=> (S)-3-Hydroxyisobutyryl-CoA in the cytosol. (S)-3-Hydroxyisobutyryl-CoA hydro-lyase (EC 4.2.1.17), encoded by 1273 or 555 or 2174 or 1681 or 1248 or 2481.
- H2O + (S)-3-Hydroxyisobutyryl-CoA => CoA + H+ + 3-Hydroxyisobutyrate in the cytosol. (S)-3-Hydroxyisobutyryl-CoA hydrolase (EC 3.1.2.4), encoded by 1900.
- 2-methyl-3-hydroxy-butyryl-CoA <=> H2O + Tiglyl-CoA in the cytosol. (2S,3S)-3-Hydroxy-2-methylbutanoyl-CoA hydro-liase (EC 4.2.1.17), encoded by 1273 or 555 or 2174 or 1681 or 1248 or 2481.
- FADH2 + Dimethylacryloyl-CoA => FAD + H+ + Isovaleryl-CoA in the cytosol. 3-Methylbutanoyl-CoA:(acceptor) 2,3-oxidoreductase (EC 1.3.8.4, 1.3.99.10, 1.3.99.3), encoded by 1605.
- ATP + H2CO3 + Dimethylacryloyl-CoA => ADP + Phosphate + H+ + 3-Methylglutaconyl-CoA in the cytosol. 3-Methylcrotonoyl-CoA:carbon-dioxide ligase (ADP-forming) (EC 6.4.1.4), encoded by 1604 or 1602.
- ATP + Propionyl-CoA + H2CO3 => ADP + Phosphate + H+ + D-methylmalonyl-CoA in the cytosol. Propanoyl-CoA:carbon-dioxide ligase (ADP-forming) (EC 6.4.1.3), no gene assigned.